Glycolysis/gluconeogenesis in Salmonella enterica subsp enterica serovar Agona str 70 E 05
Subsystem of AGORA2 Salmonella enterica subsp enterica serovar Agona str 70 E 05, a genome-scale metabolic model of Salmonella enterica subsp enterica serovar Agona str 70 E 05, version 2.01. It holds 36 reactions and 63 genes.

reaction | equation | compartment | EC | gene rule | PMID
6-phospho-beta-glucosidase | Water + Salicin 6-phosphate => 2-(Hydroxymethyl)phenol + D-Glucose 6-phosphate | cytosol | 3.2.1.86 | SA70_RS04105 or WP_001230139.1 or WP_001270478.1 or WP_000078778.1 | -
alpha-D-Glucose 6-phosphate ketol-isomerase | D-Glucose 6-phosphate <=> beta-D-glucose 6-phosphate | cytosol | 5.3.1.9 | WP_000790027.1 or SA70_RS13050 | -
beta-D-Glucose 6-phosphate ketol-isomerase | beta-D-glucose 6-phosphate <=> D-Fructose 6-phosphate | cytosol | 5.3.1.9 | WP_000790027.1 or SA70_RS13050 | -
Phosphofructokinase | ATP + D-Fructose 6-phosphate => ADP + D-Fructose 1,6-bisphosphate + proton | cytosol | 2.7.1.11 | 1265672.3.2942_23.peg or 1265672.3.3663_22.peg | -
Fructose-Bisphosphate Aldolase | D-Fructose 1,6-bisphosphate <=> Dihydroxyacetone phosphate + Glyceraldehyde 3-phosphate | cytosol | 4.1.2.13 | 1265672.3.1320_5.peg or 1265672.3.3478_4.peg or 1265672.3.854_5.peg | -
Triose-Phosphate Isomerase | Dihydroxyacetone phosphate <=> Glyceraldehyde 3-phosphate | cytosol | 5.3.1.1 | 1265672.3.3767_45.peg | -
Glyceraldehyde-3-Phosphate Dehydrogenase | Glyceraldehyde 3-phosphate + Nicotinamide adenine dinucleotide + hydrogenphosphate <=> 3-Phospho-D-glyceroyl phosphate + proton + Nicotinamide adenine dinucleotide - reduced | cytosol | 1.2.1.12, 1.2.1.59 | - | -
Acylphosphatase | 3-Phospho-D-glyceroyl phosphate + Water => 3-Phospho-D-glycerate + proton + hydrogenphosphate | cytosol | 3.6.1.7 | SA70_RS14030 | -
Phosphoglycerate Kinase | 3-Phospho-D-glycerate + ATP <=> 3-Phospho-D-glyceroyl phosphate + ADP | cytosol | 2.7.2.3 | 1265672.3.855_30.peg | -
Diphosphoglyceromutase | 3-Phospho-D-glyceroyl phosphate <=> 2,3-bisphosphonato-D-glycerate(5-) + proton | cytosol | 5.4.2.4 | WP_001103634.1 or SA70_RS16595 or SA70_RS16490 | -
Phosphoglycerate Mutase | D-Glycerate 2-phosphate <=> 3-Phospho-D-glycerate | cytosol | 5.4.2.1, 5.4.2.11, 5.4.2.12 | 1265672.3.1405_34.peg or 1265672.3.3847_33.peg or 1265672.3.4282_33.peg | -
Fructose-Bisphosphatase | D-Fructose 1,6-bisphosphate + Water => D-Fructose 6-phosphate + hydrogenphosphate | cytosol | 3.1.3.11 | 1265672.3.3763_10.peg or 1265672.3.4519_8.peg | -
Glucose-6-Phosphate Isomerase | D-Glucose 6-phosphate <=> D-Fructose 6-phosphate | cytosol | 5.3.1.9 | 1265672.3.2686_27.peg | -
Phosphoglucomutase | D-Glucose 1-phosphate <=> D-Glucose 6-phosphate | cytosol | 5.4.2.2, 5.4.2.5, 5.4.2.8 | SA70_RS01390 | -
Salicin 6 phosphate glucohydrolase | Water + Salicin 6-phosphate => 2-(Hydroxymethyl)phenol + beta-D-glucose 6-phosphate | cytosol | 3.2.1.86 | (WP_001270478.1 or WP_000078778.1 or SA70_RS04105 or WP_001230139.1) or (WP_001230139.1 or SA70_RS04105 or WP_000078778.1 or WP_001270478.1) | -
Arbutin 6-phosphate glucohydrolase | Arbutin 6-phosphate + Water => D-Glucose 6-phosphate + Hydroquinone | cytosol | 3.2.1.86 | SA70_RS04105 or WP_001230139.1 or WP_001270478.1 or WP_000078778.1 | -
Arbutin 6-phosphate glucohydrolase | Arbutin 6-phosphate + Water => beta-D-glucose 6-phosphate + Hydroquinone | cytosol | 3.2.1.86 | (WP_000078778.1 or WP_001270478.1 or WP_001230139.1 or SA70_RS04105) or (SA70_RS04105 or WP_001230139.1 or WP_001270478.1 or WP_000078778.1) | -
alcohol dehydrogenase (ethanol) | Ethanol + Nicotinamide adenine dinucleotide <=> Acetaldehyde + proton + Nicotinamide adenine dinucleotide - reduced | cytosol | 1.1.1.1, 1.1.1.71 | (SA70_RS12100 or SA70_RS11155 or SA70_RS21595 or WP_000152567.1 or WP_000864936.1) or (SA70_RS11155 or SA70_RS12100 or SA70_RS21595 or WP_000864936.1 or WP_000152567.1) | -
Aldehyde Dehydrogenase (Acetaldehyde, NAD) | Acetaldehyde + Water + Nicotinamide adenine dinucleotide => Acetate + 2 proton + Nicotinamide adenine dinucleotide - reduced | cytosol | 1.2.1.3, 1.2.1.5 | WP_000153505.1 or WP_000985847.1 or WP_001075642.1 or SA70_RS04540 or WP_001097674.1 or WP_000183988.1 | -
Acetyl Coenzyme A Synthetase | Acetate + ATP + Coenzyme A => Acetyl-CoA + AMP + Diphosphate | cytosol | 6.2.1.1 | WP_000083877.1 or SA70_RS12775 | -
Thiamin diphosphate carboxylase | Acetaldehyde + Thiamine diphosphate <=> Hydroxy ethyl Thiamin diphosphate | cytosol | - | SA70_RS00465 or SA70_RS00465 | -
aldehyde dehydrogenase D glyceraldehyde NAD | D-Glyceraldehyde + Water + Nicotinamide adenine dinucleotide => D-glycerate + 2 proton + Nicotinamide adenine dinucleotide - reduced | cytosol | - | WP_000183988.1 or SA70_RS04540 or WP_001097674.1 or WP_000153505.1 or WP_000985847.1 or WP_001075642.1 | -
6-phospho-beta-glucosidase | 6-Phospho-beta-D-glucosyl-(1,4)-D-glucose + Water => D-Glucose 6-phosphate + D-glucose | cytosol | 3.2.1.86 | (SA70_RS04105 or WP_001230139.1 or WP_001270478.1 or WP_000078778.1) or (SA70_RS04105 or WP_001230139.1 or WP_001270478.1 or WP_000078778.1) | -
aldose 1-epimerase (glucose), reversible | beta D-glucose <=> D-glucose | cytosol | 5.1.3.3 | (SA70_RS18760 or WP_000555579.1) or SA70_RS18745 | -
Hexokinase (D-Glucose:ATP) | ATP + D-glucose => ADP + D-Glucose 6-phosphate + proton | cytosol | 2.7.1.1, 2.7.1.2 | SA70_RS00475 or WP_000170380.1 | -
Enolase | D-Glycerate 2-phosphate <=> Water + Phosphoenolpyruvate | cytosol | 4.2.1.11 | 1265672.3.716_3.peg | -
Pyruvate Kinase | ADP + proton + Phosphoenolpyruvate => ATP + Pyruvate | cytosol | 2.7.1.40 | 1265672.3.1239_36.peg or 1265672.3.2101_36.peg | -
L-Lactate Dehydrogenase | L-lactate + Nicotinamide adenine dinucleotide <=> proton + Nicotinamide adenine dinucleotide - reduced + Pyruvate | cytosol | 1.1.1.27 | SA70_RS06890 or SA70_RS06890 | -
phosphoenolpyruvate synthase | ATP + Water + Pyruvate => AMP + 2 proton + Phosphoenolpyruvate + hydrogenphosphate | cytosol | 2.7.9.2 | SA70_RS06180 or WP_000069335.1 | -
fructose-1-phosphate kinase | ATP + D-Fructose 1-phosphate => ADP + D-Fructose 1,6-bisphosphate + proton | cytosol | 2.7.1.56 | (unknown gene and (SA70_RS17165 or WP_000091249.1)) or (SA70_RS18755 or WP_001049357.1) | -
Glucose-1-phosphatase, irreversible | D-Glucose 1-phosphate + Water => D-glucose + hydrogenphosphate | cytosol | - | SA70_RS14205 or WP_000965695.1 | -
glucose-1-phosphate adenylyltransferase | ATP + D-Glucose 1-phosphate + proton => ADP alpha-D-glucoside(2-) + Diphosphate | cytosol | 2.7.7.27 | unknown gene and (WP_000253994.1 or SA70_RS07700) | -
ATPD-glucose 6-phosphotransferase | ATP + beta D-glucose => ADP + beta-D-glucose 6-phosphate + proton | cytosol | 2.7.1.1 | SA70_RS00475 or WP_000170380.1 | -
pyruvate dehydrogenase (dihydrolipoamide dehydrogenase) | dihydrolipoamide + Nicotinamide adenine dinucleotide => proton + lipoamide + Nicotinamide adenine dinucleotide - reduced | cytosol | 1.8.1.4 | SA70_RS02345 or WP_000972961.1 | -
3-Phospho-D-erythronate hydro-lyase | 3-Phospho-D-erythronate <=> Water + Phosphoenol-4-deoxy-3-tetrulosonate | cytosol | - | SA70_RS01745 or WP_001255553.1 | -
Phosphofructokinase | ATP + D-Tagatose 6-phosphate => ADP + proton + D-Tagatose 1,6-biphosphate | cytosol | 2.7.1.11 | (unknown gene and (SA70_RS17165 or WP_000091249.1)) or SA70_RS17725 or WP_000988257.1 or (SA70_RS18755 or WP_001049357.1) | -